One subsystem of Path2Models BMID000000140418, a genome-scale metabolic model of Acetohalobium arabaticum (strain ATCC 49924 / DSM 5501 / Z-7288): 4 reactions and 5 genes.
The model assigns no subsystems; reactions are grouped by the KEGG pathway of their KEGG reaction, so a group may be only a fragment of its pathway. Arrows are two-way because the pipeline did not curate directions.

reaction | equation | compartment | EC | gene rule | PMID
UDP-glucose:NAD+ 6-oxidoreductase | H2O + UDP-D-glucose(2-) + 2 NAD(+) <=> 3 H(+) + 2 NADH(2-) + UDP-alpha-D-glucuronate(3-) | intracellular | 1.1.1.22 | Acear_2158 or MetaCyc_GHPK_2214_MONOMER or MetaCyc_GHPK_2241_MONOMER | -
R07677 | H2O + L-ascorbate-6-phosphate <=> H(+) + 3-dehydro-L-gulonate 6-phosphate | intracellular | 3.1.1.- | Acear_0951 | -
5-Dehydro-4-deoxy-D-glucarate tartronate-semialdehyde-lyase | pyruvate + 2-hydroxy-3-oxopropanoate <=> 5-dehydro-4-deoxy-D-glucarate(2-) | intracellular | 4.1.2.20 | MetaCyc_GHPK_1011_MONOMER | -
R03277 | pyruvate + 2-hydroxy-3-oxopropanoate <=> 2-dehydro-3-deoxy-D-glucarate(2-) | intracellular | 4.1.2.20 | MetaCyc_GHPK_1011_MONOMER | -

Subsystem: Ascorbate and aldarate metabolism